Degradation of aromatic compounds - Stieleria bergensis SV_7m_r
KEGG pathway sber01220
Organism: Stieleria bergensis SV_7m_r (Prokaryotes > Bacteria > Planctomycetota > Pirellulales)
Genes are placed on KEGG's reference pathway by orthology. The organism may not use every step.
Only part of this genome's gene assignments is listed here.
Class: Pathway map

Reactions
epsilon-Caprolactone => 6-Hydroxyhexanoic acid. epsilon-Caprolactone + H2O <=> 6-Hydroxyhexanoic acid (R03751, EC 3.1.1.17). Catalysed by gluconolactonase: gnl_1 (SV7mr_06490).
